A KEGG organism pathway
Organism: Legionella pneumophila Paris (serogroup 1) (Prokaryotes > Bacteria > other Gammaproteobacteria > Legionella)
Genes are placed on KEGG's reference pathway by orthology. The organism may not use every step.

[Reactions]
* L-Kynurenine => 3-Hydroxy-L-kynurenine. L-Kynurenine + Oxygen + NADPH + H+ <=> 3-Hydroxy-L-kynurenine + NADP+ + H2O (R01960, EC 1.14.13.9). Catalysed by kynurenine 3-monooxygenase: lpp0953.
* 3-Hydroxyanthranilate => Cinnavalininate. 2 3-Hydroxyanthranilate + 4 Oxygen <=> Cinnavalininate + 2 Superoxide + 2 Hydrogen peroxide + 2 H+ (R02670, EC 1.11.1.21). Catalysed by catalase-peroxidase: katG (lpp0252), katB (lpp2454).
* (Indol-3-yl)acetamide => Indole-3-acetate. (Indol-3-yl)acetamide + H2O <=> Indole-3-acetate + Ammonia (R03096, EC 3.5.1.4). Catalysed by amidase: lpp2304, lpp2910.
* 2-Oxoadipate => Glutaryl-CoA. 2-Oxoadipate + CoA + NAD+ <=> Glutaryl-CoA + CO2 + NADH + H+ (R01933, EC 1.2.1.-). Catalysed by dihydrolipoyl dehydrogenase: lpd (lpp1459); 2-oxoglutarate dehydrogenase E2 component (dihydrolipoamide succinyltransferase): sucB (lpp0598).
* Glutaryl-CoA => Crotonoyl-CoA. Glutaryl-CoA + Electron-transferring flavoprotein <=> Crotonoyl-CoA + Reduced electron-transferring flavoprotein + CO2 (R02488, EC 1.3.8.6). Catalysed by glutaryl-CoA dehydrogenase: gcdH (lpp2632).
* Crotonoyl-CoA => (S)-3-Hydroxybutanoyl-CoA. (S)-3-Hydroxybutanoyl-CoA <=> Crotonoyl-CoA + H2O (R03026, EC 4.2.1.17). Catalysed by 3-hydroxyacyl-CoA dehydrogenase / enoyl-CoA hydratase / 3-hydroxybutyryl-CoA epimerase: lpp1554.
* (S)-3-Hydroxybutanoyl-CoA => Acetoacetyl-CoA. (S)-3-Hydroxybutanoyl-CoA + NAD+ <=> Acetoacetyl-CoA + NADH + H+ (R01975, EC 1.1.1.35). Catalysed by 3-hydroxyacyl-CoA dehydrogenase / enoyl-CoA hydratase / 3-hydroxybutyryl-CoA epimerase: lpp1554.
* Acetoacetyl-CoA => Acetyl-CoA. 2 Acetyl-CoA <=> CoA + Acetoacetyl-CoA (R00238, EC 2.3.1.9). Catalysed by acetyl-CoA C-acetyltransferase: lpp1788, lpp1555.

This pathway is Tryptophan metabolism - Legionella pneumophila Paris (serogroup 1).
KEGG pathway lpp00380
Class: Metabolism > Amino acid metabolism
